One subsystem of Homo sapiens (cnapy-org/metabolic-pathway-maps), a genome-scale metabolic model of Homo sapiens: 11 reactions and 22 genes.

1. Histidase r, EC 4.3.1.3
   L-Histidine => Ammonium + Urocanate  (cytosol)
   Genes: HAL

2. Urocanase, EC 4.2.1.49
   H2O + Urocanate => 4-Imidazolone-5-propanoate  (cytosol)
   Genes: UROC1

3. Imidazolonepropionase, EC 3.5.2, 3.5.2.7
   4-Imidazolone-5-propanoate + H2O => N-Formimidoyl-L-glutamate + H+  (cytosol)

4. Formimidoyltransferase cyclodeaminase, EC 2.1.2.5, 4.3.1.4
   N-Formimidoyl-L-glutamate + H+ + 5,6,7,8-Tetrahydrofolate => 5forthf c + L-Glutamate  (cytosol)
   Genes: FTCD or FTCD

5. Histidine decarboxylase, EC 4.1.1.22, 4.1.1.28
   H+ + L-Histidine => CO2 + Hista c  (cytosol)
   Genes: DDC or HDC

6. HISTASE, EC 1.4.3.22, 1.4.3.6
   H2O + Hista c + O2 => Hydrogen peroxide + Imidazole-4-acetaldehyde + Ammonium  (cytosol)
   Genes: AOC2 or AOC1 or AOC2

7. Imidazole acetaldeyde dehydrogenase, EC 1.2.1.3
   H2O + Imidazole-4-acetaldehyde + NAD+ => 2 H+ + Imidazole-4-acetate + NADH  (cytosol)
   Genes: ALDH1A2 or ALDH1A2 or ALDH1A1 or ALDH3A2 or ALDH1A2 or ALDH7A1 or ALDH9A1

8. S-Adenosyl-L-methionine:histamine N-tele-methyltransferase, EC 2.1.1.8
   S-Adenosyl-L-methionine + Hista c => S-Adenosyl-L-homocysteine + H+ + Mhista c  (cytosol)
   Genes: HNMT

9. N-Methylhistamine:oxygen oxidoreductase (deaminating)
   H2O + Mhista c + O2 => 3mldz c + Hydrogen peroxide + Ammonium  (cytosol)
   Genes: AOC3 or AOC1 or AOC2 or AOC2

10. 3-Methylimidazole acetaldehyde:NAD+ oxidoreductase
   3mldz c + H2O + NAD+ => 3mlda c + 2 H+ + NADH  (cytosol)
   Genes: ALDH3B2 or ALDH3B1 or ALDH3A1 or MAOB or ALDH1A3

11. IMACTD m, EC 1.2.1.3
   H2O + Imidazole-4-acetaldehyde + NAD+ => 2 H+ + Imidazole-4-acetate + NADH  (mitochondria)
   Genes: ALDH4A1 or ALDH4A1 or ALDH2 or ALDH1B1

Genes: FTCD, HAL, DDC, HDC, AOC2, AOC1, ALDH1A2, ALDH1A1, ALDH3A2, ALDH7A1, ALDH9A1, ALDH4A1, ALDH2, ALDH1B1, ALDH3B2, ALDH3B1, ALDH3A1, MAOB, ALDH1A3, AOC3, HNMT, UROC1

Subsystem: Histidine Metabolism